One subsystem of AGORA2 Staphylococcus aureus M0329, a genome-scale metabolic model of Staphylococcus aureus M0329, version 2.01: 8 reactions and 8 genes.

1. L-alanine dehydrogenase, EC 1.4.1.1
   L-alanine + H2O + NAD+ -> H+ + NADH + Ammonium + Pyruvate  (cytosol)
   Genes: 1157022.3.1423.peg or 1157022.3.1692.peg

2. Alanine Racemase, EC 5.1.1.1
   L-alanine <-> D-alanine  (cytosol)
   Genes: 1157022.3.2030.peg

3. D-alanine--D-alanine ligase (EC 6.3.2.4)
   2 D-alanine + ATP -> ADP + D-Alanyl-D-alanine + H+ + phosphate  (cytosol)

4. Argininosuccinate Lyase, EC 4.3.2.1
   N(omega)-(L-Arginino)succinate <-> L-arginine + Fumarate  (cytosol)
   Genes: 1157022.3.1888_25.peg or 1157022.3.831_26.peg

5. Argininosuccinate Synthase, EC 6.3.4.5
   L-aspartate + ATP + L-citrulline -> AMP + N(omega)-(L-Arginino)succinate + H+ + Diphosphate  (cytosol)
   Genes: 1157022.3.832_23.peg

6. Asparagine Synthase (Glutamine-Hydrolysing), EC 6.3.5.4
   L-aspartate + ATP + L-glutamine + H2O -> AMP + L-asparagine + L-glutamate + H+ + Diphosphate  (cytosol)

7. L-Asparagine Amidohydrolase / Cyanoamino Acid Metabolism / Nitrogen Metabolism Ec:3.5.1.1 Ec:3.5.1.38
   L-asparagine + H2O -> L-aspartate + Ammonium  (cytosol)
   Genes: 1157022.3.1461_15.peg

8. Aspartate Transaminase, EC 2.6.1.1
   2-Oxoglutarate + L-aspartate <-> L-glutamate + Oxaloacetate  (cytosol)
   Genes: 1157022.3.1917.peg

Subsystem: Alanine and aspartate metabolism